Organism: Rattus norvegicus
Category: Metabolic

Reactions:
1. NADH + Dihydroxyacetone phosphate + Hydrogen Ion => NAD + Glycerol 3-phosphate; catalysed by Glycerol-3-phosphate dehydrogenase [NAD(+)], cytoplasmic (Gpd1l)
2. Stearoyl-CoA + Glycerol 3-phosphate => Coenzyme A + LPA(18:0/0:0); catalysed by Glycerol-3-phosphate acyltransferase 2, mitochondrial (Gpat2)
3. Transport: LPA(18:0/0:0) [Mitochondrial Outer Membrane] => LPA(18:0/0:0) [Endoplasmic Reticulum Membrane]
4. Linoleoyl-CoA + LPA(18:0/0:0) => Coenzyme A + PA(18:0/18:2(9Z,12Z)); catalysed by 1-acylglycerol-3-phosphate O-acyltransferase 1
5. Water + PA(18:0/18:2(9Z,12Z)) => DG(18:0/18:2(9Z,12Z)/0:0) + Phosphate; catalysed by Lipin 2
6. DG(18:0/18:2(9Z,12Z)/0:0) + Linoleoyl-CoA => Coenzyme A + TG(18:0/18:2(9Z,12Z)/18:2(9Z,12Z))[iso3]; catalysed by Diacylglycerol O-acyltransferase (Dgat1)

Linked pathways:
Glycolysis via Dihydroxyacetone phosphate

Proteins:
Glycerol-3-phosphate dehydrogenase [NAD(+)] (Gpd1l, D3ZAP9); Glycerol-3-phosphate acyltransferase 2, mitochondrial (Gpat2, D3ZI76); 1-acylglycerol-3-phosphate O-acyltransferase 1; Lipin 2; Diacylglycerol O-acyltransferase 1 (Dgat1, Q9ERM3)

Metabolites:
Coenzyme A; DG(18:0/18:2(9Z,12Z)/0:0); Dihydroxyacetone phosphate; Glycerol 3-phosphate; Hydrogen Ion; LPA(18:0/0:0); Linoleoyl-CoA; NAD; NADH; PA(18:0/18:2(9Z,12Z)); Phosphate; Stearoyl-CoA; TG(18:0/18:2(9Z,12Z)/18:2(9Z,12Z))[iso3]; Water

Summary:
A triglyceride (TG, triacylglycerol, TAG, or triacylglyceride) is an ester derived from glycerol and three fatty acids. Triglycerides are the main constituents of body fat in humans and other animals, as well as vegetable fat. They are also present in the blood to enable the bidirectional transference of adipose fat and blood glucose from the liver, and are a major component of human skin oils (Wikipedia). De novo biosynthesis of triglycerides is also known as the phosphatidic acid pathway, and it is mainly associated with the liver and adipose tissue. All membrane-localized enzymes are coloured dark green in the image. First, dihydroxyacetone phosphate (or glycerone phosphate) from glycolysis is used by the cytosolic enzyme glycerol-3-phosphate dehydrogenase [NAD(+)] to synthesize sn-glycerol 3-phosphate. Second, the mitochondrial outer membrane enzyme glycerol-3-phosphate acyltransferase esterifies an acyl-group to the sn-1 position of sn-glycerol 3-phosphate to form 1-acyl-sn-glycerol 3-phosphate (lysophosphatidic acid or LPA). The next three steps are localized to the endoplasmic reticulum membrane. The enzyme 1-acyl-sn-glycerol-3-phosphate acyltransferase converts LPA into phosphatidic acid (1,2-diacyl-sn-glycerol 3-phosphate) by esterifying an acyl-group to the sn-2 position of the glycerol backbone. Next, magnesium-dependent phosphatidate phosphatase catalyzes the conversion of phosphatidic acid into diacylglycerol. Last, the enzyme diacylglycerol O-acyltransferase synthesizes triacylglycerol from diacylglycerol and a fatty acyl-CoA.

Pathway: De Novo Triacylglycerol Biosynthesis TG(18:0/18:2(9Z,12Z)/18:2(9Z,12Z)) (SMP0089884, PW090904)